Geobacter metallireducens GS-15 (matthiaskoenig/cy3sbml): Methionine Metabolism
Organism: Geobacter metallireducens GS-15
10 reactions.
The model file names no subsystems; reactions are grouped by the subsystem or pathway that their identifiers have in BiGG, VMH, KEGG or MetaCyc, so a group may be only a fragment of its pathway.

1. R - adenosylhomocysteinase, EC 3.3.1.1
   H2O + S-Adenosyl-L-homocysteine <=> L-Homocysteine + Adenosine  (cytosol)

2. R O - acetylhomoserine-thiol-lyase, EC 2.5.1.49
   M O Acetyl L homoserine - + Hydrogen sulfide <=> Acetate + L-Homocysteine + H+  (cytosol)

3. methionine synthase, EC 2.1.1.13
   L-Homocysteine + 5-Methyltetrahydrofolate => H+ + L-Methionine + 5,6,7,8-Tetrahydrofolate  (cytosol)

4. methionine adenosyltransferase, EC 2.5.1.6
   H2O + L-Methionine + ATP => Diphosphate + Phosphate + S-Adenosyl-L-methionine  (cytosol)

5. methionine oxidation (spontaneous)
   L-Methionine + Hydrogen peroxide => H2O + L-Methionine Sulfoxide  (cytosol)

6. L-methionine-S-oxide reductase, EC 1.8.4.13, 1.8.4.14
   Reduced thioredoxin + L-Methionine Sulfoxide => H2O + Oxidized thioredoxin + L-Methionine  (cytosol)

7. methionine oxidation 2 (spontaneous)
   L-Methionine + Hydrogen peroxide => H2O + L-methionine-R-sulfoxide  (cytosol)

8. L-methionine-R-sulfoxide reductase, EC 1.8.4.14
   L-methionine-R-sulfoxide + Reduced thioredoxin => H2O + Oxidized thioredoxin + L-Methionine  (cytosol)

9. cystathionine b-lyase, EC 4.4.1.8
   H2O + L-Cystathionine => Pyruvate + L-Homocysteine + Ammonium  (cytosol)

10. R homoserine O trans - acetylase, EC 2.3.1.31
   Acetyl-CoA + L-Homoserine <=> M O Acetyl L homoserine - + CoA  (cytosol)